Organism: Saccharomyces cerevisiae
Category: Metabolic

Summary:
The biosynthesis of cardiolipin (CL) begins in the endoplasmic reticulum. Glycerone phosphate interacts with an NADPH resulting in the release of NADP and glycerol 3-phosphate. Glycerol 3-phosphate reacts with glycerol-3-phosphate O-acyltransferase resulting in the release of 1-acyl-sn-glycerol 3-phosphate (lysophosphatidic acid or LysoPA). The resulting compound reacts with an acyl-CoA via lysophosphatidate acyltransferase, resulting in the release of a phosphatidic acid (PA or 1,2-diacyl-sn-glycerol 3-phosphate). Phosphatidic acid is transported to the mitochondrial outer membrane. Once in, it gets transported into the mitochondrial inner membrane. The phosphatidic acid reacts with cytidine triphosphate through a phosphatidate cytidyltransferase resulting in the release of a CDP-diacylglycerol (CDP-DG). The resulting compound reacts with a glycerol 3-phosphate through a CDP-diacylglycerol-glycerol-3-phosphate 3-phosphatidyltransferase resulting in the release of cytidine monophosphate and phosphatidylglycerophosphate (PGP). PGP reacts with phosphatidylglycerophosphatase GEP4 resulting in the release of phosphatidylglycerol (PG). PG reacts with a CDP-DG through a cardiolipin synthase resulting in the release of CL and cytidine monophosphate. Cardiolipin remodelling begins with the removal of an acyl chain to form 1-monolysocardiolipin (1-MLCL) via the lipase Cld1p. This is followed by the enzyme Taz1p transferring an acyl chain from a phospholipid (e.g. phosphatidylcholine) to reform cardiolipin.

Proteins:
Glycerol-3-phosphate O-acyltransferase 2 (GPT2, P36148); Glycerol-3-phosphate O-acyltransferase 1 (SCT1, P32784); acyl-CoA:lyso-phospholipid acyltransferase (ALE1, Q08548); Probable 1-acyl-sn-glycerol-3-phosphate acyltransferase (SLC1, P33333); Lipase 4 (TGL4, P36165); Lysophosphatidic acid:oleoyl-CoA acyltransferase 1 (LOA1, Q06508); Lipase 5 (TGL5, Q12043); CDP-diacylglycerol--glycerol-3-phosphate 3-phosphatidyltransferase (PGS1, P25578); Phosphatidate cytidylyltransferase, mitochondrial (TAM41, P53230); Phosphatidylglycerophosphatase GEP4, mitochondrial (GEP4, P38812); Protein UPS1, mitochondrial (UPS1, Q05776); Mitochondrial distribution and morphology protein 34 (MDM34, P53083); Phosphatidate cytidylyltransferase (CDS1, P38221); Mitochondrial distribution and morphology protein 35 (MDM35, O60200); Maintenance of mitochondrial morphology protein 1 (MMM1, P41800); Mitochondrial distribution and morphology protein 10 (MDM10, P18409); Mitochondrial distribution and morphology protein 12 (MDM12, Q92328); Cardiolipin synthase (CMP-forming) (CRD1, Q07560); lipase Cldp1 (CENPK1137D_3078, N1P9W4); transacylase Taz1p (CENPK1137D_1833, N1NWI7)

Metabolites:
(2E)-Hexadecenoyl-CoA; 1-MLCL(0:0/16:0/16:0/16:0); 1-palmitoylglycerol 3-phosphate; 2-MLCL(16:0/16:0/16:0/0:0); CDP-DG(10:0/14:1(9Z)); CDP-DG(23:1(9Z)/23:1(11Z)); CL(10:0/14:1(9Z)/23:1(9Z)/23:1(11Z)); Coenzyme A; Cytidine monophosphate; Cytidine triphosphate; Glycerol 3-phosphate; Glycerone phosphate; Hydrogen Ion; NADP; NADPH; PA(10:0/14:1(9Z)); PG(16:0/16:0); PGP(16:0/16:0); Palmityl-CoA; Phosphate; Pyrophosphate; Water

Steps:
1. Hydrogen Ion + Glycerone phosphate + NADPH => NADP + Glycerol 3-phosphate
2. (2E)-Hexadecenoyl-CoA + Glycerol 3-phosphate => Coenzyme A + 1-palmitoylglycerol 3-phosphate; catalyst: Glycerol-3-phosphate O-acyltransferase (GPT2, SCT1)
3. Palmityl-CoA + 1-palmitoylglycerol 3-phosphate => Coenzyme A + PA(10:0/14:1(9Z)); catalyst: oleoyl-CoA: lysophosphatidate acyltransferase (LOA1, ALE1, TGL4, SLC1, TGL5)
4. Transport: PA(10:0/14:1(9Z)) [Endoplasmic Reticulum] => PA(10:0/14:1(9Z)) [Mitochondrial Outer Membrane]; transporter: ERMES COMPLEX (MMM1, MDM12, MDM10, MDM34)
5. Transport: PA(10:0/14:1(9Z)) [Mitochondrial Outer Membrane] => PA(10:0/14:1(9Z)) [Inner Membrane]; transporter: Ups1/Mdm35p heterodimer (UPS1, MDM35)
6. Cytidine triphosphate + PA(10:0/14:1(9Z)) + Hydrogen Ion => CDP-DG(10:0/14:1(9Z)) + Pyrophosphate; catalyst: Phosphatidate cytidylyltransferase (CDS1, TAM41); EC 2.7.7.41
7. CDP-DG(10:0/14:1(9Z)) + Glycerol 3-phosphate => Cytidine monophosphate + PGP(16:0/16:0) + Hydrogen Ion; catalyst: CDP-diacylglycerol--glycerol-3-phosphate 3-phosphatidyltransferase (PGS1); EC 2.7.8.5
8. Water + PGP(16:0/16:0) => PG(16:0/16:0) + Phosphate; catalyst: Phosphatidylglycerophosphatase GEP4, mitochondrial (GEP4); EC 3.1.3.27
9. PG(16:0/16:0) + CDP-DG(23:1(9Z)/23:1(11Z)) => Cytidine monophosphate + Hydrogen Ion + CL(10:0/14:1(9Z)/23:1(9Z)/23:1(11Z)); catalyst: Cardiolipin synthase (CMP-forming) (CRD1); EC 2.7.8.41
10. CL(10:0/14:1(9Z)/23:1(9Z)/23:1(11Z)) => CL(10:0/14:1(9Z)/23:1(9Z)/23:1(11Z)) (the change is not specified)
11. CL(10:0/14:1(9Z)/23:1(9Z)/23:1(11Z)) => 1-MLCL(0:0/16:0/16:0/16:0); catalyst: lipase Cldp1 (CENPK1137D_3078)
12. 1-MLCL(0:0/16:0/16:0/16:0) => 2-MLCL(16:0/16:0/16:0/0:0)
13. 2-MLCL(16:0/16:0/16:0/0:0) => 2-MLCL(16:0/16:0/16:0/0:0) (the change is not specified)
14. 2-MLCL(16:0/16:0/16:0/0:0) => CL(10:0/14:1(9Z)/23:1(9Z)/23:1(11Z)); catalyst: transacylase Taz1p (CENPK1137D_1833)

Pathway: Cardiolipin Biosynthesis CL(10:0/14:1(9Z)/23:1(9Z)/23:1(11Z)) (SMP0003943, PW004741)